Clostridium difficile 630 (csbl/Jenior_CdifficileGENRE_2021): Reactions with no subsystem (part 1 of 2)
Organism: Clostridioides difficile 630
285 reactions and 151 genes.

- H2O + N-Acyl-L-aspartate <-> L-Aspartate + Carboxylic acid in the cytosol. N-Acyl-L-aspartate amidohydrolase (EC 3.5.1.15), encoded by 272563.8.peg.1472.
- FAD + L-Aspartate <-> FADH2 + Iminoaspartate in the cytosol. Aspartate oxidase, no gene assigned.
- Citrate <-> Isocitrate in the cytosol. citrate hydroxymutase (EC 4.2.1.3), encoded by 272563.8.peg.871.
- CoA + Myristoyl-ACP <-> Myristoyl-CoA + ACP in the cytosol. [Acyl-carrier-protein] acetyltransferase, encoded by 272563.8.peg.1240.
- CoA + H+ + Octodecanoyl-ACP <-> strcoa + ACP in the cytosol. stearyl-ACP:[acyl-carrier-protein] transferase (EC 2.3.1.3), encoded by 272563.8.peg.1240.
- CoA + 2 H+ + 13-methyl-tetra-decanoyl-ACP <-> fa3coa + ACP in the cytosol. 13-methyl-tetra-decanoyl-ACP:[acyl-carrier-protein] transferase (EC 2.3.1.0), encoded by 272563.8.peg.1240.
- 2-Methylbutyryl-CoA + ACP <-> CoA + H+ + 2-methylbutyryl-ACP in the cytosol. 2-methylbutanoyl-CoA:[acyl-carrier-protein] transferase (EC 2.3.1.0), encoded by 272563.8.peg.1240.
- Malonyl-acyl-carrierprotein- + 2-methylbutyryl-ACP -> CO2 + ACP + 4-methyl-3-oxo-hexanoyl-ACP in the cytosol. 4-methyl-3-oxo-hexanoyl-ACP:malonyl-[acyl-carrier-protein] C-acyltransferase (decarboxylating) (EC 2.3.1.0), encoded by 272563.8.peg.1238 and 272563.8.peg.1243.
- Isobutyryl-CoA + ACP <-> CoA + H+ + isobutyryl-ACP in the cytosol. 2-methylpropionyl-CoA:[acyl-carrier-protein] transferase (EC 2.3.1.0), encoded by 272563.8.peg.1240.
- Malonyl-acyl-carrierprotein- + isobutyryl-ACP -> CO2 + ACP + 4-methyl-3-oxo-pentanoyl-ACP in the cytosol. 2-methylpropionyl-ACP:malonyl-[acyl-carrier-protein] C-acyltransferase (decarboxylating) (EC 2.3.1.0), encoded by 272563.8.peg.1238 and 272563.8.peg.1243.
- CoA + 2 H+ + 14-methyl-hexa-decanoyl-ACP <-> fa12coa + ACP in the cytosol. 14-methyl-hexa-decanoyl-ACP:[acyl-carrier-protein] transferase (EC 2.3.1.0), encoded by 272563.8.peg.1240.
- CoA + 2 H+ + 12-methyl-tetra-decanoyl-ACP <-> fa4coa + ACP in the cytosol. 12-methyl-tetra-decanoyl-ACP:[acyl-carrier-protein] transferase (EC 2.3.1.0), encoded by 272563.8.peg.1240.
- CoA + 2 H+ + 12-methyl-tridecanoyl-ACP <-> fa1coa + ACP in the cytosol. 12-methyl-tridecanoyl-ACP:[acyl-carrier-protein] transferase (EC 2.3.1.0), encoded by 272563.8.peg.1240.
- CoA + 2 H+ + 15-methyl-hexa-decanoyl-ACP <-> fa11coa + ACP in the cytosol. 15-methyl-hexa-decanoyl-ACP:[acyl-carrier-protein] transferase (EC 2.3.1.0), encoded by 272563.8.peg.1240.
- CoA + 2 H+ + 14-methyl-pentadecanoyl-ACP <-> fa6coa + ACP in the cytosol. 14-methyl-pentadecanoyl-ACP:[acyl-carrier-protein] transferase (EC 2.3.1.0), encoded by 272563.8.peg.1240.
- Isovaleryl-CoA + ACP <-> CoA + H+ + isovaleryl-ACP in the cytosol. 3-methylbutanoyl-CoA:[acyl-carrier-protein] transferase (EC 2.3.1.0), encoded by 272563.8.peg.1240.
- Malonyl-acyl-carrierprotein- + isovaleryl-ACP -> CO2 + ACP + 5-methyl-3-oxo-hexanoyl-ACP in the cytosol. 3-methylbutanoyl-ACP:malonyl-[acyl-carrier-protein] C-acyltransferase (decarboxylating) (EC 2.3.1.0), encoded by 272563.8.peg.1238 and 272563.8.peg.1243.
- Malonyl-acyl-carrierprotein- + 7-methyl-octanoyl-ACP -> CO2 + ACP + 9-methyl-3-oxo-decanoyl-ACP in the cytosol. 7-methyl-octanoyl-ACP:malonyl-[acyl-carrier-protein] C-acyltransferase (decarboxylating) (EC 2.3.1.0), encoded by 272563.8.peg.1238 and 272563.8.peg.1243.
- Malonyl-acyl-carrierprotein- + 6-methyl-octanoyl-ACP -> CO2 + ACP + 8-methyl-3-oxo-decanoyl-ACP in the cytosol. 6-methyl-octanoyl-ACP:malonyl-[acyl-carrier-protein] C-acyltransferase (decarboxylating) (EC 2.3.1.0), encoded by 272563.8.peg.1238 and 272563.8.peg.1243.
- UDP-glucose + 1,2-Dianteisopentadecanoyl-sn-glycerol <-> UDP + Monoglucosyl-1,2 dianteisopentadecanoylglycerol in the cytosol. anteisopentadecanoyl-UDP-glucosyltransferase (monoglucosyl), encoded by 272563.8.peg.2852.
- UDP-glucose + Monoglucosyl-1,2 dianteisopentadecanoylglycerol <-> UDP + Diglucosyl-1,2 dianteisopentadecanoylglycerol in the cytosol. anteisopentadecanoyl-UDP-glucosyltransferase (diglucosyl), encoded by 272563.8.peg.2852.
- H2O + Deoxylimonate <-> H+ + Deoxylimononic acid D-ring-lactone in the cytosol. Deoxylimonate A-ring-lactonohydrolase (EC 3.1.1.46), encoded by 272563.8.peg.1647 or 272563.8.peg.618.
- Malonyl-acyl-carrierprotein- + 13-methyl-tetra-decanoyl-ACP -> CO2 + ACP + 15-methyl-3-oxo-hexa-decanoyl-ACP in the cytosol. 13-methyl-tetra-decanoyl-ACP:malonyl-[acyl-carrier-protein] C-acyltransferase (decarboxylating) (EC 2.3.1.0), encoded by 272563.8.peg.1238 and 272563.8.peg.1243.
- CMP-N-acetylneuraminate + GT1a <-> CMP + H+ + GQ1 in the cytosol. alpha-2,8-sialyltransferase (EC 2.4.99.8), encoded by 272563.8.peg.1264.
- Neu5Ac + GT1b <-> H2O + GQ1 in the cytosol. Acylneuraminyl hydrolase (EC 3.2.1.18), encoded by 272563.8.peg.409 or 272563.8.peg.856.
- Malonyl-acyl-carrierprotein- + 11-methyl-dodecanoyl-ACP -> CO2 + ACP + 13-methyl-3-oxo-tetra-decanoyl-ACP in the cytosol. 11-methyl-dodecanoyl-ACP:malonyl-[acyl-carrier-protein] C-acyltransferase (decarboxylating) (EC 2.3.1.0), encoded by 272563.8.peg.1238 and 272563.8.peg.1243.
- ATP + Nucleoside phosphate -> ADP + NDP in the cytosol. ATP:nucleoside-phosphate phosphotransferase (EC 2.7.4.4), encoded by 272563.8.peg.2713.
- H2O + 2-dodecanoyl-sn-glycerol 3-phosphate <-> 2 H+ + Glycerol-3-phosphate + ddca in the cytosol. Lysophospholipase L2 (2-acylglycerophosphotidate, n-C12:0) (EC 3.1.1.5), encoded by 272563.8.peg.1645.
- Glycerol-3-phosphate + CDP-1,2-diisopentadecanoylglycerol <-> CMP + Diisopentadecanoylphosphatidylglycerophosphate in the cytosol. isopentadecanoyl-CDPdiacylglycerol:sn-glycerol-3-phosphate 3-phosphatidyltransferase (EC 2.7.8.5), encoded by 272563.8.peg.1394.
- H2O + 2-octadec-11-enoyl-sn-glycerol 3-phosphate <-> 2 H+ + Glycerol-3-phosphate + octadecenoate in the cytosol. Lysophospholipase L2 (2-acylglycerophosphotidate, n-C18:1) (EC 3.1.1.5), encoded by 272563.8.peg.1645.
- H2O + Glycerophosphoglycerol <-> H+ + Glycerol-3-phosphate + Glycerol in the cytosol. Glycerophosphodiester phosphodiesterase (Glycerophosphoglycerol) (EC 3.1.4.46), encoded by 272563.8.peg.1473 or 272563.8.peg.1743.
- Glycerol-3-phosphate + CDP-1,2-dianteisopentadecanoylglycerol <-> CMP + Dianteisopentadecanoylphosphatidylglycerophosphate in the cytosol. anteisopentadecanoyl-CDPdiacylglycerol:sn-glycerol-3-phosphate 3-phosphatidyltransferase (EC 2.7.8.5), encoded by 272563.8.peg.1394.
- H2O + 1-hexadecanoyl-sn-glycerol 3-phosphate <-> 2 H+ + Glycerol-3-phosphate + Palmitate in the cytosol. Lysophospholipase L1 (2-acylglycerophosphotidate, n-C16:0) (periplasm) (EC 3.1.1.5), no gene assigned.
- Glycerol-3-phosphate + CDP-1,2-dihexadecanoylglycerol <-> CMP + Phosphatidylglycerophosphate dihexadecanoyl in the cytosol. Phosphatidylglycerol synthase (n-C16:0) (EC 2.7.8.5), encoded by 272563.8.peg.1394.
- 0.005 Phosphatidylglycerol dioctadecanoyl + 0.005 Phosphatidylglycerophosphate ditetradecanoyl + 0.005 Phosphatidylglycerophosphate dihexadecanoyl + 0.005 Diglucosyl-1,2 dipalmitoylglycerol + 0.005 Diglucosyl-1,2 dimyristoylglycerol + 0.005 Monoglucosyl-1,2 dipalmitoylglycerol + 0.005 Monoglucosyl-1,2 dimyristoylglycerol -> Lipid in the cytosol. Lipid composition, no gene assigned.
- 0.2 Cell Wall polymer + 0.2 Cofactor Pool + 20 H2O + 20 ATP + 0.05 Lipid + 0.4 Protein biosynthesis + 0.05 DNA replication + 0.15 RNA transcription -> 20 ADP + 20 Phosphate + Biomass in the cytosol. Biomass Reaction, no gene assigned.
- Glycerol-3-phosphate + CDP-1,2-dioctadec-11-enoylglycerol <-> CMP + Phosphatidylglycerophosphate dioctadec-11-enoyl in the cytosol. Phosphatidylglycerol synthase (n-C18:1) (EC 2.7.8.5), encoded by 272563.8.peg.1394.
- H2O + 2-octadecanoyl-sn-glycerol 3-phosphate <-> 2 H+ + Glycerol-3-phosphate + ocdca in the cytosol. Lysophospholipase L2 (2-acylglycerophosphotidate, n-C18:0) (EC 3.1.1.5), encoded by 272563.8.peg.1645.
- Glycerol-3-phosphate + CDP-1,2-diisohexadecanoylglycerol <-> CMP + Diisohexadecanoylphosphatidylglycerophosphate in the cytosol. isohexadecanoyl-CDPdiacylglycerol:sn-glycerol-3-phosphate 3-phosphatidyltransferase (EC 2.7.8.5), encoded by 272563.8.peg.1394.
- H2O + 2-hexadec-9-enoyl-sn-glycerol 3-phosphate <-> 2 H+ + Glycerol-3-phosphate + hexadecenoate in the cytosol. Lysophospholipase L2 (2-acylglycerophosphotidate, n-C16:1) (EC 3.1.1.5), encoded by 272563.8.peg.1645.
- Glycerol-3-phosphate + CDP-1,2-dioctadecanoylglycerol <-> CMP + Phosphatidylglycerophosphate dioctadecanoyl in the cytosol. Phosphatidylglycerol synthase (n-C18:0) (EC 2.7.8.5), encoded by 272563.8.peg.1394.
- H2O + 2-hexadecanoyl-sn-glycerol 3-phosphate <-> 2 H+ + Glycerol-3-phosphate + Palmitate in the cytosol. Lysophospholipase L2 (2-acylglycerophosphotidate, n-C16:0) (EC 3.1.1.5), encoded by 272563.8.peg.1645.
- Glycerol-3-phosphate + CDP-1,2-ditetradec-7-enoylglycerol <-> CMP + Phosphatidylglycerophosphate ditetradec-7-enoyl in the cytosol. Phosphatidylglycerol synthase (n-C14:1) (EC 2.7.8.5), encoded by 272563.8.peg.1394.
- H2O + 2-tetradecanoyl-sn-glycerol 3-phosphate <-> 2 H+ + Glycerol-3-phosphate + Myristic acid in the cytosol. Lysophospholipase L2 (2-acylglycerophosphotidate, n-C14:0) (EC 3.1.1.5), encoded by 272563.8.peg.1645.
- Glycerol-3-phosphate + CDP-1,2-dianteisoheptadecanoylglycerol <-> CMP + Dianteisoheptadecanoylphosphatidylglycerophosphate in the cytosol. anteisoheptadecanoyl-CDPdiacylglycerol:sn-glycerol-3-phosphate 3-phosphatidyltransferase (EC 2.7.8.5), encoded by 272563.8.peg.1394.
- Glycerol-3-phosphate + CDP-1,2-ditetradecanoylglycerol <-> CMP + Phosphatidylglycerophosphate ditetradecanoyl in the cytosol. Phosphatidylglycerol synthase (n-C14:0) (EC 2.7.8.5), encoded by 272563.8.peg.1394.
- Glycerol-3-phosphate + CDP-1,2-diisoheptadecanoylglycerol <-> CMP + Diisoheptadecanoylphosphatidylglycerophosphate in the cytosol. isoheptadecanoyl-CDPdiacylglycerol:sn-glycerol-3-phosphate 3-phosphatidyltransferase (EC 2.7.8.5), encoded by 272563.8.peg.1394.
- Glycerol-3-phosphate + CDP-1,2-diisotetradecanoylglycerol <-> CMP + Diisotetradecanoylphosphatidylglycerophosphate in the cytosol. isotetradecanoyl-CDPdiacylglycerol:sn-glycerol-3-phosphate 3-phosphatidyltransferase (EC 2.7.8.5), encoded by 272563.8.peg.1394.
- H2O + 1-tetradecanoyl-sn-glycerol 3-phosphate <-> H+ + Glycerol-3-phosphate + Myristic acid in the cytosol. Lysophospholipase L1 (2-acylglycerophosphotidate, n-C14:0) (periplasm) (EC 3.1.1.5), no gene assigned.
- Glycerol-3-phosphate + CDP-1,2-didodecanoylglycerol <-> CMP + Phosphatidylglycerophosphate didodecanoyl in the cytosol. Phosphatidylglycerol synthase (n-C12:0) (EC 2.7.8.5), encoded by 272563.8.peg.1394.
- Glycerol-3-phosphate + CDP-1,2-dihexadec-9-enoylglycerol <-> CMP + Phosphatidylglycerophosphate dihexadec-9-enoyl in the cytosol. Phosphatidylglycerol synthase (n-C16:1) (EC 2.7.8.5), encoded by 272563.8.peg.1394.
- H2O + 2-Acyl-sn-glycero-3-phosphoethanolamine tetradecanoyl <-> H+ + Glycerophosphoethanolamine + Myristic acid in the cytosol. Lysophospholipase L2 (2-acylglycerophosphoethanolamine, n-C14:0) (EC 3.1.1.5), encoded by 272563.8.peg.1645.
- H2O + 2-Acyl-sn-glycero-3-phosphoethanolamine dodecanoyl <-> H+ + Glycerophosphoethanolamine + ddca in the cytosol. Lysophospholipase L2 (2-acylglycerophosphoethanolamine, n-C12:0) (EC 3.1.1.5), encoded by 272563.8.peg.1645.
- H2O + L-2-Lysophosphatidylethanolamine <-> H+ + Glycerophosphoethanolamine + octadecenoate in the cytosol. Lysophospholipase L1 (2-acylglycerophosphoethanolamine, n-C18:1) (periplasm) (EC 3.1.1.5), no gene assigned.
- H2O + 2-Acyl-sn-glycero-3-phosphoethanolamine (n-C16:0) <-> H+ + Palmitate + Glycerophosphoethanolamine in the cytosol. Lysophospholipase L2 (2-acylglycerophosphoethanolamine, n-C16:0) (EC 3.1.1.5), encoded by 272563.8.peg.1645.
- H2O + 2-Acyl-sn-glycero-3-phosphoglycerol hexadecanoyl <-> H+ + Palmitate + Glycerophosphoglycerol in the cytosol. Lysophospholipase L2 (2-acylglycerophosphoglycerol, n-C16:0) (EC 3.1.1.5), encoded by 272563.8.peg.1645.
- H2O + 1,2-dihexadecanoyl-sn-glycerol 3-phosphate <-> H+ + Palmitate + 1-hexadecanoyl-sn-glycerol 3-phosphate in the cytosol. Phospholipase A2 (phosphatidate, n-C16:0) (periplasm) (EC 3.1.1.4), no gene assigned.
- 2 NADPH + 3 H+ + Malonyl-CoA + Palmitate <-> H2O + 2 NADP + CoA + CO2 + ocdca in the cytosol. fatty acid synthase (n-C18:0), no gene assigned.
- H2O + 2-Acyl-sn-glycero-3-phosphoethanolamine (n-C18:0) <-> H+ + Glycerophosphoethanolamine + ocdca in the cytosol. Lysophospholipase L2 (2-acylglycerophosphoethanolamine, n-C18:0) (EC 3.1.1.5), encoded by 272563.8.peg.1645.
- H2O + 2-Acyl-sn-glycero-3-phosphoethanolamine octadec-11-enoyl <-> H+ + Glycerophosphoethanolamine + octadecenoate in the cytosol. Lysophospholipase L2 (2-acylglycerophosphoethanolamine, n-C18:1) (EC 3.1.1.5), encoded by 272563.8.peg.1645.
- H2O + 2-Acyl-sn-glycero-3-phosphoethanolamine hexadec-9-enoyl <-> H+ + Glycerophosphoethanolamine + hexadecenoate in the cytosol. Lysophospholipase L2 (2-acylglycerophosphoethanolamine, n-C16:1) (EC 3.1.1.5), encoded by 272563.8.peg.1645.
- ATP + CoA + hexadecenoate -> PPi + AMP + Hexadecenoyl-CoA in the cytosol. fatty-acid--CoA ligase (hexadecenoate), peroxisomal, encoded by 272563.8.peg.3114.
- H2O + 2-Acyl-sn-glycero-3-phosphoglycerol hexadec-9-enoyl <-> H+ + Glycerophosphoglycerol + hexadecenoate in the cytosol. Lysophospholipase L2 (2-acylglycerophosphoglycerol, n-C16:1) (EC 3.1.1.5), encoded by 272563.8.peg.1645.
- H2O + 2-Acyl-sn-glycero-3-phosphoglycerol dodecanoyl <-> H+ + ddca + Glycerophosphoglycerol in the cytosol. Lysophospholipase L2 (2-acylglycerophosphoglycerol, n-C12:0) (EC 3.1.1.5), encoded by 272563.8.peg.1645.
- H2O + 1-Acyl-sn-glycero-3-phosphoglycerol octadecanoyl <-> H+ + ocdca + Glycerophosphoglycerol in the cytosol. Lysophospholipase L1 (2-acylglycerophosphoglycerol, n-C18:0) (periplasm) (EC 3.1.1.5), no gene assigned.
- H2O + 2-Acyl-sn-glycero-3-phosphoglycerol octadecanoyl <-> H+ + ocdca + Glycerophosphoglycerol in the cytosol. Lysophospholipase L2 (2-acylglycerophosphoglycerol, n-C18:0) (EC 3.1.1.5), encoded by 272563.8.peg.1645.
- H2O + Phosphatidylglycerol dioctadecanoyl <-> H+ + ocdca + 2-Acyl-sn-glycero-3-phosphoglycerol octadecanoyl in the cytosol. Phospholipase A1 (phosphatidylglycerol, n-C18:0) (periplasm) (EC 3.1.1.32), no gene assigned.
- H2O + Phosphatidylglycerol dioctadecanoyl <-> H+ + ocdca + 1-Acyl-sn-glycero-3-phosphoglycerol octadecanoyl in the cytosol. Phospholipase A2 (phosphatidylglycerol, n-C18:0) (periplasm) (EC 3.1.1.4), no gene assigned.
- H2O + 2-Acyl-sn-glycero-3-phosphoglycerol tetradecanoyl <-> H+ + Glycerophosphoglycerol + Myristic acid in the cytosol. Lysophospholipase L2 (2-acylglycerophosphoglycerol, n-C14:0) (EC 3.1.1.5), encoded by 272563.8.peg.1645.
- H2O + 2-Acyl-sn-glycero-3-phosphoglycerol octadec-11-enoyl <-> H+ + Glycerophosphoglycerol + octadecenoate in the cytosol. Lysophospholipase L2 (2-acylglycerophosphoglycerol, n-C18:1) (EC 3.1.1.5), encoded by 272563.8.peg.1645.
- ATP + CoA + octadecenoate -> PPi + AMP + Octadecenoyl-CoA in the cytosol. fatty-acid--CoA ligase (octadecenoate), encoded by 272563.8.peg.3114.
- 15 NADPH + Acetyl-CoA + 22 H+ + 8 Malonyl-CoA <-> 7 H2O + 15 NADP + 9 CoA + 8 CO2 + octadecenoate in the cytosol. b-ketoacyl synthetase (n-C18:1), no gene assigned.
- H2O + 1,2-ditetradecanoyl-sn-glycerol 3-phosphate <-> 2 H+ + Myristic acid + 1-tetradecanoyl-sn-glycerol 3-phosphate in the cytosol. Phospholipase A2 (phosphatidate, n-C14:0) (periplasm) (EC 3.1.1.4), no gene assigned.
- H2O + 1,2-ditetradecanoyl-sn-glycerol 3-phosphate <-> H+ + Myristic acid + 2-tetradecanoyl-sn-glycerol 3-phosphate in the cytosol. Phospholipase A1 (phosphatidate, n-C14:0) (periplasm) (EC 3.1.1.32), no gene assigned.
- 12 NADPH + Acetyl-CoA + 17 H+ + 6 Malonyl-CoA <-> 5 H2O + 12 NADP + 7 CoA + 6 CO2 + Myristic acid in the cytosol. b-ketoacyl synthetase (n-C14:0), no gene assigned.
- 7 H2O + ATP + 7 NAD + 8 CoA + 6 FAD + hexadecenoate -> 7 NADH + PPi + AMP + 8 Acetyl-CoA + 2 H+ + 6 FADH2 in the cytosol. Fatty acid oxidation (n-C16:1), no gene assigned.
- CO2 + Acetyl-CoA + H+ + Reducedferredoxin <-> CoA + Pyruvate + Oxidizedferredoxin in the cytosol. pyruvate ferredoxin oxidoreductase (EC 1.2.7.1), encoded by 272563.8.peg.2806.
- TPP + ALCTT <-> Pyruvate + 2-Hydroxyethyl-ThPP in the cytosol. 2-Acetolactate pyruvate-lyase (carboxylating) (EC 2.2.1.6), encoded by 272563.8.peg.1641.
- 2-Oxobutyrate + 2-Hydroxyethyl-ThPP <-> TPP + 2-Aceto-2-hydroxybutanoate in the cytosol. (S)-2-Aceto-2-hydroxybutanoate pyruvate-lyase (carboxylating) (EC 2.2.1.6), encoded by 272563.8.peg.1641.
- 3 H2O + H2S + 3 Oxidizedferredoxin <-> 6 H+ + Sulfite + 3 Reducedferredoxin in the cytosol. sulphite reductase (EC 1.8.7.1), encoded by 272563.8.peg.2550.
- CoA + 3-Methyl-2-oxobutanoate + 2 Oxidizedferredoxin -> CO2 + H+ + Isobutyryl-CoA + 2 Reducedferredoxin in the cytosol. 2-oxoisovalerate ferredoxin reductase, encoded by 272563.120.peg.2321 and 272563.120.peg.2322.
- ADP + Phosphate + H+ + Isobutyryl-CoA -> ATP + CoA + Isobutyrate in the cytosol. Phosphate butyryltransferase, encoded by 272563.120.peg.124.
- CoA + p-hydroxyphenylpyruvate + 2 Oxidizedferredoxin -> CO2 + 4-Hydroxyphenylacetyl-CoA + 2 Reducedferredoxin in the cytosol. indolepyruvate ferredoxin oxidoreductase (hydroxyphenylpyvurate), encoded by 272563.120.peg.2321 and 272563.120.peg.2322.
- ADP + Phosphate + 4-Hydroxyphenylacetyl-CoA -> ATP + CoA + 4-Hydroxyphenylacetate in the cytosol. Phosphate butyryltransferase, encoded by 272563.120.peg.124.
- CoA + Phenylpyruvate + 2 Oxidizedferredoxin -> CO2 + H+ + Phenylacetyl-CoA + 2 Reducedferredoxin in the cytosol. indolepyruvate ferredoxin oxidoreductase (phenylpyvurate), encoded by 272563.120.peg.2513.
- ADP + Phosphate + H+ + Phenylacetyl-CoA -> ATP + CoA + PACT in the cytosol. Phosphate butyryltransferase, encoded by 272563.120.peg.124.
- Acetyl-CoA + Carboxybiotin-carboxyl-carrier protein -> Malonyl-CoA + Holo-[carboxylase] in the cytosol. Acetyl-CoA:carbon-dioxide ligase (ADP-forming) (EC 6.4.1.2), encoded by 272563.8.peg.2032 and 272563.8.peg.2033.
- 14 NADPH + Acetyl-CoA + 20 H+ + 7 Malonyl-CoA <-> 6 H2O + 14 NADP + 8 CoA + 7 CO2 + Palmitate in the cytosol. b-ketoacyl synthetase (palmitate, n-C16:0), no gene assigned.
- H2O + 1,2-dihexadecanoyl-sn-glycerol 3-phosphate <-> H+ + Palmitate + 2-hexadecanoyl-sn-glycerol 3-phosphate in the cytosol. Phospholipase A1 (phosphatidate, n-C16:0) (periplasm) (EC 3.1.1.32), no gene assigned.
- 13 NADPH + Acetyl-CoA + 19 H+ + 7 Malonyl-CoA <-> 6 H2O + 13 NADP + 8 CoA + 7 CO2 + hexadecenoate in the cytosol. b-ketoacyl synthetase (n-C16:1), no gene assigned.
- ATP + H2CO3 + Holo-[carboxylase] -> ADP + Phosphate + H+ + Carboxybiotin-carboxyl-carrier protein in the cytosol. biotin-carboxyl-carrier-protein:carbon-dioxide ligase (ADP-forming) (EC 6.3.4.14), encoded by 272563.8.peg.2034 and 272563.8.peg.2035 and 272563.8.peg.3728.
- Acetyl-CoA + Maltose -> CoA + Acetyl-maltose in the cytosol. Acetyl-CoA:maltose O-acetyltransferase (EC 2.3.1.79), encoded by 272563.8.peg.911.
- 0.005 ATP + 0.005 NAD + 0.005 NADH + 0.005 NADPH + 0.005 NADP + 0.005 ADP + 0.5 Phosphate + 0.0005 CoA + 0.005 PPi + 0.0005 FAD + 0.005 Acetyl-CoA + 0.005 Mn2+ + 0.005 GDP + 0.005 GTP + 0.005 Ca2+ + 0.005 Cl- + 0.005 BIOT + 0.005 Nicotinamide + 0.005 Co2+ + 0.005 K+ + 0.005 Riboflavin + 0.005 Mg + 0.005 Pyridoxol + 0.005 Thiamin + 0.005 Folate + 0.005 ABEE + 0.005 PAN + 0.005 Na+ + 0.005 Fe2+ -> Cofactor Pool in the cytosol. Cofactor Pool, no gene assigned.
- H2O + 4-Coumaroyl-CoA <-> Acetyl-CoA + p-Hydroxybenzaldehyde in the cytosol. Enoyl-CoA hydratase/aldolase, no gene assigned.
- NAD + 4-Hydroxy-benzylalcohol <-> NADH + H+ + p-Hydroxybenzaldehyde in the cytosol. 4-hydroxy-benzyl-alcohol dehydrogenase, no gene assigned.
- ATP + 1,2-Diacyl-sn-glycerol ditetradec-7-enoyl -> ADP + 1,2-ditetradec-7-enoyl-sn-glycerol 3-phosphate in the cytosol. diacylglycerol kinase (n-C14:1) (EC 2.7.1.107), encoded by 272563.8.peg.2559.
- CTP + 1,2-ditetradec-7-enoyl-sn-glycerol 3-phosphate <-> PPi + H+ + CDP-1,2-ditetradec-7-enoylglycerol in the cytosol. CDP-diacylglycerol synthetase (n-C14:1) (EC 2.7.7.41), encoded by 272563.8.peg.2247.
- ATP + 1,2-Dianteisoheptadecanoyl-sn-glycerol -> ADP + 1,2-dianteisoheptadecanoyl-sn-glycerol 3-phosphate in the cytosol. anteisoheptadecanoyl-Diacylglycerol kinase (EC 2.7.1.107), encoded by 272563.8.peg.2559.
- CTP + 1,2-dianteisoheptadecanoyl-sn-glycerol 3-phosphate <-> PPi + H+ + CDP-1,2-dianteisoheptadecanoylglycerol in the cytosol. anteisoheptadecanoyl-phosphatidate cytidylyltransferase (EC 2.7.7.41), encoded by 272563.8.peg.2247.
- H2S2O3 + O-Acetyl-L-serine + trdrd -> Acetate + H+ + Sulfite + L-Cysteine + trdox in the cytosol. O3-acetyl-L-serine:thiosulfate 2-amino-2-carboxyethyltransferase (reducing, L-cysteine-forming) (EC 2.5.1.47, 2.5.1.49), encoded by 272563.8.peg.1670.
- ATP + L-Tyrosine + L-Cysteine + 1-deoxy-D-xylulose5-phosphate -> H2O + CO2 + PPi + AMP + L-Alanine + 2 H+ + 4-Methyl-5--2-phosphoethyl-thiazole + 4-Hydroxy-benzylalcohol in the cytosol. thiazole phosphate synthesis, no gene assigned.
- Phosphate + Glycine + H+ + trdrd <-> H2O + NH3 + Acetylphosphate + trdox in the cytosol. Glycine reductase (EC 1.21.4.2), encoded by 272563.120.peg.2485.
- NADH + H+ + Menaquinone 8 -> NAD + Menaquinol 8 in the cytosol. NADH dehydrogenase (menaquinone-8 & 0 protons) (EC 1.6.5.3), encoded by 272563.8.peg.1886 or 272563.8.peg.2663.
- NADH + H+ + 2-Demethylmenaquinone 8 <-> NAD + 2-Demethylmenaquinol 8 in the cytosol. quinone reductase (EC 1.6.5.2, 1.6.5.3), encoded by 272563.8.peg.1886 or 272563.8.peg.2663.
- NAD + (R)-Mandelate <-> NADH + H+ + Benzoylformate in the cytosol. (R)-mandelate dehydrogenase (EC 1.1.1.379, 1.2.1.-), encoded by 272563.8.peg.3377.
- Malonyl-acyl-carrierprotein- + 4-methyl-pentanoyl-ACP -> CO2 + ACP + 6-methyl-3-oxo-heptanoyl-ACP in the cytosol. 4-methyl-pentanoyl-ACP:malonyl-[acyl-carrier-protein] C-acyltransferase (decarboxylating) (EC 2.3.1.0), encoded by 272563.8.peg.1238 and 272563.8.peg.1243.
- UDP-glucose + 1,2-Dianteisoheptadecanoyl-sn-glycerol <-> UDP + Monoglucosyl-1,2 dianteisoheptadecanoylglycerol in the cytosol. anteisoheptadecanoyl-UDP-glucosyltransferase (monoglucosyl), encoded by 272563.8.peg.2852.
- UDP-glucose + Monoglucosyl-1,2 dianteisoheptadecanoylglycerol <-> UDP + Diglucosyl-1,2 dianteisoheptadecanoylglycerol in the cytosol. anteisoheptadecanoyl-UDP-glucosyltransferase (diglucosyl), encoded by 272563.8.peg.2852.
- NADH + 2 H+ + Riboflavin <-> NAD + Reduced riboflavin in the cytosol. reduced-riboflavin:NAD+ oxidoreductase (EC 1.5.1.30, 1.5.1.41), encoded by 272563.8.peg.757.
- NADP + H+ + dTDP -> NAD + TTP in the cytosol. NAD kinase (dTTP) (EC 2.7.1.23), encoded by 272563.8.peg.1101.
- H2O + 4 ATP + dATP + 0.5 dGTP + 0.5 dCTP + TTP -> 4 ADP + 4 Phosphate + PPi + DNA replication in the cytosol. DNA replication, no gene assigned.
- L-Lactate + Ubiquinone-8 -> Pyruvate + Ubiquinol-8 in the cytosol. lactate oxidation (EC 1.1.2.3), encoded by 272563.8.peg.2278.
- Malonyl-acyl-carrierprotein- + 6-methyl-heptanoyl-ACP -> CO2 + ACP + 8-methyl-3-oxo-nonanoyl-ACP in the cytosol. 6-methyl-heptanoyl-ACP:malonyl-[acyl-carrier-protein] C-acyltransferase (decarboxylating) (EC 2.3.1.0), encoded by 272563.8.peg.1238 and 272563.8.peg.1243.
- ATP + 1,2-Diisopentadecanoyl-sn-glycerol -> ADP + 1,2-diisopentadecanoyl-sn-glycerol 3-phosphate in the cytosol. isopentadecanoyl-Diacylglycerol kinase (EC 2.7.1.107), encoded by 272563.8.peg.2559.
- CTP + 1,2-diisopentadecanoyl-sn-glycerol 3-phosphate <-> PPi + H+ + CDP-1,2-diisopentadecanoylglycerol in the cytosol. isopentadecanoyl-phosphatidate cytidylyltransferase (EC 2.7.7.41), encoded by 272563.8.peg.2247.
- H2O + H+ + Biuret <-> CO2 + NH3 + Urea in the cytosol. Biuret amidohydrolase (EC 3.5.1.84), encoded by 272563.8.peg.1842 or 272563.8.peg.2709.
- ATP + 1,2-Diacyl-sn-glycerol dioctadec-11-enoyl -> ADP + 1,2-dioctadec-11-enoyl-sn-glycerol 3-phosphate in the cytosol. diacylglycerol kinase (n-C18:1) (EC 2.7.1.107), encoded by 272563.8.peg.2559.
- CTP + 1,2-dioctadec-11-enoyl-sn-glycerol 3-phosphate <-> PPi + H+ + CDP-1,2-dioctadec-11-enoylglycerol in the cytosol. CDP-diacylglycerol synthetase (n-C18:1) (EC 2.7.7.41), encoded by 272563.8.peg.2247.
- H2O + Taurodeoxycholate <-> Taurine + Deoxycholate in the cytosol. Taurodeoxycholate amidohydrolase (EC 3.5.1.24), encoded by 272563.8.peg.1023 or 272563.8.peg.1086 or 272563.8.peg.1087 or 272563.8.peg.1088 or 272563.8.peg.1099 or 272563.8.peg.121 or 272563.8.peg.1370 or 272563.8.peg.1993 or 272563.8.peg.2299 or 272563.8.peg.2302 or 272563.8.peg.2520 or 272563.8.peg.2862 or 272563.8.peg.2888 or 272563.8.peg.2911 or 272563.8.peg.2913 or 272563.8.peg.2916 or 272563.8.peg.2918 or 272563.8.peg.2921 or 272563.8.peg.2922 or 272563.8.peg.2923 or 272563.8.peg.2926 or 272563.8.peg.3024 or 272563.8.peg.3343 or 272563.8.peg.821.
- H2O + Glycodeoxycholate <-> Glycine + Deoxycholate in the cytosol. Glycodeoxycholate amidohydrolase (EC 3.5.1.24), encoded by 272563.8.peg.1023 or 272563.8.peg.1086 or 272563.8.peg.1087 or 272563.8.peg.1088 or 272563.8.peg.1099 or 272563.8.peg.121 or 272563.8.peg.1370 or 272563.8.peg.1993 or 272563.8.peg.2299 or 272563.8.peg.2302 or 272563.8.peg.2520 or 272563.8.peg.2862 or 272563.8.peg.2888 or 272563.8.peg.2911 or 272563.8.peg.2913 or 272563.8.peg.2916 or 272563.8.peg.2918 or 272563.8.peg.2921 or 272563.8.peg.2922 or 272563.8.peg.2923 or 272563.8.peg.2926 or 272563.8.peg.3024 or 272563.8.peg.3343 or 272563.8.peg.821.
- H+ + dATP + GMP -> GDP + dADP in the cytosol. guanylate kinase (GMP:dATP), encoded by 272563.8.peg.2713.
- NAD + 5beta-Cholestane-3alpha,7alpha,26-triol <-> NADH + H+ + 3alpha,7alpha-Dihydroxy-5beta-cholestan-26-al in the cytosol. alcohol dehydrogenase (EC 1.1.1.1), encoded by 272563.8.peg.3111 or 272563.8.peg.3150 or 272563.8.peg.3249 or 272563.8.peg.354.
- UDP-glucose + 1,2-Diisotetradecanoyl-sn-glycerol <-> UDP + Monoglucosyl-1,2 diisotetradecanoylglycerol in the cytosol. isotetradecanoyl-UDP-glucosyltransferase (monoglucosyl), encoded by 272563.8.peg.2852.
- UDP-glucose + Monoglucosyl-1,2 diisotetradecanoylglycerol <-> UDP + Diglucosyl-1,2 diisotetradecanoylglycerol in the cytosol. isotetradecanoyl-UDP-glucosyltransferase (diglucosyl), encoded by 272563.8.peg.2852.
- Malonyl-acyl-carrierprotein- + 8-methyl-decanoyl-ACP -> CO2 + ACP + 10-methyl-3-oxo-dodecanoyl-ACP in the cytosol. 8-methyl-decanoyl-ACP:malonyl-[acyl-carrier-protein] C-acyltransferase (decarboxylating) (EC 2.3.1.0), encoded by 272563.8.peg.1238 and 272563.8.peg.1243.
- H2O + N-Methylhexanamide <-> Methanamine + Hexanoate in the cytosol. N-Methylhexanamide amidohydrolase (EC 3.5.1.39), encoded by 272563.8.peg.1481.
- H2O + NAD + Aminoacetaldehyde -> NADH + Glycine + 2 H+ in the cytosol. aldehyde dehydrogenase (aminoacetaldehyde, NAD), encoded by 272563.8.peg.2321.
- Malonyl-acyl-carrierprotein- + 9-methyl-decanoyl-ACP -> CO2 + ACP + 11-methyl-3-oxo-dodecanoyl-ACP in the cytosol. 9-methyl-decanoyl-ACP:malonyl-[acyl-carrier-protein] C-acyltransferase (decarboxylating) (EC 2.3.1.0), encoded by 272563.8.peg.1238 and 272563.8.peg.1243.
- NAD + Secondary alcohol <-> NADH + H+ + Ketone in the cytosol. Secondary_alcohol:NAD+ oxidoreductase (EC 1.1.1.1), encoded by 272563.8.peg.3111 or 272563.8.peg.3150 or 272563.8.peg.3249 or 272563.8.peg.354.
- UDP-glucose + 1,2-Diacyl-sn-glycerol dioctadecanoyl <-> UDP + Monoglucosyl-1,2 distearoylglycerol in the cytosol. stearoyl-UDP-glucosyltransferase (monoglucosyl), encoded by 272563.8.peg.2852.
- UDP-glucose + Monoglucosyl-1,2 distearoylglycerol <-> UDP + Diglucosyl-1,2 distearoylglycerol in the cytosol. stearoyl-UDP-glucosyltransferase (diglucosyl), encoded by 272563.8.peg.2852.
- NAD + D-mannitol-1-phosphate <-> NADH + H+ + D-fructose-6-phosphate in the cytosol. D-Mannitol-1-phosphate:NAD+ 5-oxidoreductase (EC 1.1.1.17), encoded by 272563.8.peg.2448 or 272563.8.peg.2448.
- ADP + D-fructose-6-phosphate <-> AMP + 2 H+ + D-fructose-1,6-bisphosphate in the cytosol. ADP:D-fructose-6-phosphate 1-phosphotransferase (EC 2.7.1.146), encoded by 272563.8.peg.320.
- D-mannose-6-phosphate <-> D-fructose-6-phosphate in the cytosol. D-mannose-6-phosphate aldose-ketose-isomerase (EC 5.3.1.8), encoded by 272563.8.peg.2613.
- D-glucose-6-phosphate <-> D-fructose-6-phosphate in the cytosol. D-glucose-6-phosphate aldose-ketose-isomerase (EC 5.3.1.9), encoded by 272563.8.peg.3438.
- H2O + D-Fructose 2,6-bisphosphate <-> Phosphate + 2 H+ + D-fructose-6-phosphate in the cytosol. beta-D-fructose-2,6-bisphosphate 2-phosphohydrolase (EC 3.1.3.46), encoded by 272563.8.peg.2660.
- Malonyl-acyl-carrierprotein- + 12-methyl-tridecanoyl-ACP -> CO2 + ACP + 14-methyl-3-oxo-pentadecanoyl-ACP in the cytosol. 12-methyl-tridecanoyl-ACP:malonyl-[acyl-carrier-protein] C-acyltransferase (decarboxylating) (EC 2.3.1.0), encoded by 272563.8.peg.1238 and 272563.8.peg.1243.
- H2O + GM2 <-> Neu5Ac + GA2 in the cytosol. neuraminidase (EC 3.2.1.18), encoded by 272563.8.peg.409 or 272563.8.peg.856.
- Neu5Ac + LacCer <-> H2O + GM3 in the cytosol. neuraminidase (EC 3.2.1.18), encoded by 272563.8.peg.409 or 272563.8.peg.856.